Amino sugar and nucleotide sugar metabolism in Furfurilactobacillus rossiae DSM 15814
Subsystem of Lactobacillus rossiae DSM 15814 (Tjmoutinho/Lactobacillus), a genome-scale metabolic model of Furfurilactobacillus rossiae DSM 15814. It holds 13 reactions and 11 genes.
The model file names no subsystems; reactions are grouped by the subsystem or pathway that their identifiers have in BiGG, VMH, KEGG or MetaCyc, so a group may be only a fragment of its pathway.

- CDPparatose <=> CDPtyvelose in the cytosol. CDP-3,6-dideoxy-D-glucose 2-epimerase (EC 5.1.3.10), encoded by 1114972_._5_._peg_._758.
- N-Acetyl-D-glucosamine 6-phosphate <=> N-Acetyl-D-glucosamine1-phosphate in the cytosol. N-Acetyl-D-glucosamine 1-phosphate 1,6-phosphomutase (EC 5.4.2.3), encoded by 1114972_._5_._peg_._1224.
- UTP + N-Acetyl-D-glucosamine1-phosphate <=> PPi + UDP-N-acetylglucosamine in the cytosol. UTP:N-acetyl-alpha-D-glucosamine-1-phosphate uridylyltransferase (EC 2.7.7.23), encoded by 1114972_._5_._peg_._1387 and 1114972_._5_._peg_._1387.
- H2O + UDP-N-acetylglucosamine => UDP + N-Acetyl-D-mannosamine in the cytosol. UDP-N-acetyl-D-glucosamine 2-epimerase (EC 3.2.1.183, 5.1.3.14), encoded by 1114972_._5_._peg_._758.
- UDP-N-acetylglucosamine <=> UDP-N-acetyl-D-galactosamine in the cytosol. UDP-N-acetyl-D-glucosamine 4-epimerase (EC 5.1.3.2, 5.1.3.7), encoded by 1114972_._5_._peg_._934.
- UDP-N-acetylglucosamine <=> UDP-N-acetyl-D-mannosamine in the cytosol. UDP-N-acetyl-D-glucosamine 2-epimerase (EC 5.1.3.14), encoded by 1114972_._5_._peg_._758.
- UDP-N-acetylglucosamine + Phosphoenolpyruvate <=> Phosphate + UDP-N-acetylglucosamine enolpyruvate in the cytosol. Phosphoenolpyruvate:UDP-N-acetyl-D-glucosamine 1-carboxyvinyl-transferase (EC 2.5.1.7), encoded by 1114972_._5_._peg_._1376 or 1114972_._5_._peg_._1781.
- NADP + UDP-MurNAc <=> NADPH + H+ + UDP-N-acetylglucosamine enolpyruvate in the cytosol. UDP-N-acetylmuramate:NADP+ oxidoreductase (EC 1.1.1.158, 1.3.1.98), encoded by 1114972_._5_._peg_._1041.
- H2O + N-Acetyl-D-glucosamine 6-phosphate <=> Acetate + D-Glucosamine phosphate in the cytosol. N-Acetyl-D-glucosamine-6-phosphate amidohydrolase (EC 3.5.1.25), encoded by 1114972_._5_._peg_._525.
- H2O + D-Glucosamine phosphate => NH3 + D-fructose-6-phosphate in the cytosol. D-glucosamine-6-phosphate aminohydrolase (ketol isomerizing) (EC 3.5.99.6), encoded by 1114972_._5_._peg_._1047.
- D-Glucosamine1-phosphate <=> D-Glucosamine phosphate in the cytosol. D-Glucosamine 1-phosphate 1,6-phosphomutase (EC 5.4.2.10), encoded by 1114972_._5_._peg_._1045.
- Acetyl-CoA + D-Glucosamine1-phosphate => CoA + H+ + N-Acetyl-D-glucosamine1-phosphate in the cytosol. Acetyl-CoA:D-glucosamine-1-phosphate N-acetyltransferase (EC 2.3.1.157), encoded by 1114972_._5_._peg_._1387 and 1114972_._5_._peg_._1387.
- ATP + D-Galacturonate <=> ADP + H+ + D-Galacturonate 1-phosphate in the cytosol. ATP:D-galacturonate 1-phosphotransferase (EC 2.7.1.44), encoded by 1114972_._5_._peg_._141.

Genes: 1114972_._5_._peg_._758, 1114972_._5_._peg_._934, 1114972_._5_._peg_._1224, 1114972_._5_._peg_._525, 1114972_._5_._peg_._1047, 1114972_._5_._peg_._1041, 1114972_._5_._peg_._1376, 1114972_._5_._peg_._1781, 1114972_._5_._peg_._1387, 1114972_._5_._peg_._141, 1114972_._5_._peg_._1045